Path2Models BMID000000141625: Naphthalene degradation
Organism: Streptococcus suis (strain 05ZYH33)
2 reactions and 3 genes.
The model assigns no subsystems; reactions are grouped by the KEGG pathway of their KEGG reaction, so a group may be only a fragment of its pathway. Arrows are two-way because the pipeline did not curate directions.

reaction | equation | compartment | EC | gene rule | PMID
MNXR16994_i: 1-hydroxymethylnaphthalene:NAD+ oxidoreductase | H(+) + NADH(2-) + 1-naphthaldehyde <=> (1-naphthyl)methanol + NAD(+) | intracellular | 1.1.1.1 | SSU05_0279 or SSU05_0280 or SSU05_1388 | -
MNXR12173_i: (2-naphthyl)methanol:NAD+ oxidoreductase | H(+) + NADH(2-) + 2-naphthaldehyde <=> (2-naphthyl)methanol + NAD(+) | intracellular | 1.1.1.1, 1.1.1.90 | SSU05_0279 or SSU05_0280 or SSU05_1388 | -